Ubiquinone and other terpenoid-quinone biosynthesis in Lactobacillus iners
Subsystem of Lactobacillus iners LEAF 3008A-a (Tjmoutinho/Lactobacillus), a genome-scale metabolic model of Lactobacillus iners. It holds 6 reactions.
The model file names no subsystems; reactions are grouped by the subsystem or pathway that their identifiers have in BiGG, VMH, KEGG or MetaCyc, so a group may be only a fragment of its pathway.

1. all-trans-octaprenyl-diphosphate:4-hydroxybenzoate 3-octaprenyltransferase, EC 2.5.1.-, 2.5.1.39
   4-Hydroxybenzoate + Farnesylfarnesylgeraniol -> PPi + H+ + 3-Octaprenyl-4-hydroxybenzoate  (cytosol)

2. 3-octaprenyl-4-hydroxybenzoate carboxy-lyase, EC 4.1.1.-
   H+ + 3-Octaprenyl-4-hydroxybenzoate -> CO2 + 2-Octaprenylphenol  (cytosol)

3. S-adenosyl-L-methionine:3-(all-trans-octaprenyl)benzene-1,2-diol 2-O-methyltransferase, EC 2.1.1.222
   S-Adenosyl-L-methionine + 2-Octaprenyl-6-hydroxyphenol -> S-Adenosyl-homocysteine + H+ + 2-Octaprenyl-6-methoxyphenol  (cytosol)

4. rxn03397_c, EC 2.1.1.201
   S-Adenosyl-L-methionine + 2-Octaprenyl-6-methoxy-1,4-benzoquinone -> S-Adenosyl-homocysteine + H+ + 2-Octaprenyl-3-methyl-6-methoxy-1,4-benzoquinone  (cytosol)

5. 2-Octaprenyl-3-methyl-6-methoxy-1,4-benzoquinone ,NADPH2:oxygen oxidoreductase, EC 1.14.13.-
   NADPH + O2 + H+ + 2-Octaprenyl-3-methyl-6-methoxy-1,4-benzoquinone -> H2O + NADP + 2-Octaprenyl-3-methyl-5-hydroxy-6-methoxy-1,4-benzoquinone  (cytosol)

6. 3-demethylubiquinone-9 3-o-methyltransferase, EC 2.1.1.64
   S-Adenosyl-L-methionine + 2-Octaprenyl-3-methyl-5-hydroxy-6-methoxy-1,4-benzoquinone -> S-Adenosyl-homocysteine + H+ + Ubiquinone-8  (cytosol)